A KEGG organism pathway
Organism: Streptococcus equi subsp. zooepidemicus CY (Prokaryotes > Bacteria > Bacilli > Streptococcus)
Projected from a reference pathway through KEGG orthologs, so not all of it need apply to this organism.

Reaction sequence 1:
1. ADP => dADP. dADP + Thioredoxin disulfide + H2O <=> Thioredoxin + ADP (R02017, EC 1.17.4.1). Catalysed by ribonucleoside-diphosphate reductase alpha chain: Q426_05345, Q426_06650; ribonucleoside-diphosphate reductase beta chain: Q426_05350, Q426_06660.
2. dADP <=> dATP. ATP + dADP <=> ADP + dATP (R01137, EC 2.7.4.6). Catalysed by nucleoside-diphosphate kinase: Q426_03750.
3. New starting compound: GDP => dGDP. dGDP + Thioredoxin disulfide + H2O <=> GDP + Thioredoxin (R02019, EC 1.17.4.1). Catalysed by ribonucleoside-diphosphate reductase alpha chain: Q426_05345, Q426_06650; ribonucleoside-diphosphate reductase beta chain: Q426_05350, Q426_06660.
4. dGDP <=> dGTP. ATP + dGDP <=> ADP + dGTP (R01857, EC 2.7.4.6). Catalysed by nucleoside-diphosphate kinase: Q426_03750.
5. New starting compound: CDP => dCDP. dCDP + Thioredoxin disulfide + H2O <=> Thioredoxin + CDP (R02024, EC 1.17.4.1). Catalysed by ribonucleoside-diphosphate reductase alpha chain: Q426_05345, Q426_06650; ribonucleoside-diphosphate reductase beta chain: Q426_05350, Q426_06660.
6. dCDP <=> dCTP. ATP + dCDP <=> ADP + dCTP (R02326, EC 2.7.4.6). Catalysed by nucleoside-diphosphate kinase: Q426_03750.
7. New starting compound: UDP <=> dUDP. dUDP + Thioredoxin disulfide + H2O <=> Thioredoxin + UDP (R02018, EC 1.17.4.1). Catalysed by ribonucleoside-diphosphate reductase alpha chain: Q426_05345, Q426_06650; ribonucleoside-diphosphate reductase beta chain: Q426_05350, Q426_06660.
8. dUDP <=> dUTP. ATP + dUDP <=> ADP + dUTP (R02331, EC 2.7.4.6). Catalysed by nucleoside-diphosphate kinase: Q426_03750.

Reaction sequence 2:
1. UDP <=> dUDP. Reaction R02018 (Q426_05345, Q426_06650, Q426_05350, Q426_06660), as in step 7 of reaction sequence 1.
2. dUDP <=> dUTP. Reaction R02331 (Q426_03750), as in step 8 of reaction sequence 1.
3. dUTP => dUMP. dUTP + H2O <=> dUMP + Diphosphate (R02100, EC 3.6.1.23). Catalysed by dUTP diphosphatase: Q426_08150.
4. dUMP => dTMP. dUMP + 5,10-Methylenetetrahydrofolate <=> Dihydrofolate + dTMP (R02101, EC 2.1.1.45). Catalysed by thymidylate synthase: Q426_03695.
5. dTMP => dTDP. ATP + dTMP <=> ADP + dTDP (R02094, EC 2.7.4.9). Catalysed by dTMP kinase: Q426_00800.
6. dTDP <=> dTTP. ATP + dTDP <=> ADP + dTTP (R02093, EC 2.7.4.6). Catalysed by nucleoside-diphosphate kinase: Q426_03750.

Reaction sequence 3:
1. IMP => Xanthosine 5'-phosphate. IMP + NAD+ + H2O <=> Xanthosine 5'-phosphate + NADH + H+ (R01130, EC 1.1.1.205). Catalysed by IMP dehydrogenase: Q426_09485.
2. Xanthosine 5'-phosphate => GMP. ATP + Xanthosine 5'-phosphate + Ammonia <=> AMP + Diphosphate + GMP (R01230, EC 6.3.5.2). Catalysed by GMP synthase (glutamine-hydrolysing): Q426_04045. Alternatively: ATP + Xanthosine 5'-phosphate + L-Glutamine + H2O <=> AMP + Diphosphate + GMP + L-Glutamate (R01231, EC 6.3.5.2). Catalysed by GMP synthase (glutamine-hydrolysing): Q426_04045.
3. GMP <=> GDP. ATP + GMP <=> ADP + GDP (R00332, EC 2.7.4.8). Catalysed by guanylate kinase: Q426_01035.
4. GDP <=> GTP. ATP + GDP <=> ADP + GTP (R00330, EC 2.7.4.6). Catalysed by nucleoside-diphosphate kinase: Q426_03750.

Reaction sequence 4:
1. UMP <=> UDP. ATP + UMP <=> ADP + UDP (R00158, EC 2.7.4.22). Catalysed by uridylate kinase: pyrH (Q426_01565).
2. UDP <=> UTP. ATP + UDP <=> ADP + UTP (R00156, EC 2.7.4.6). Catalysed by nucleoside-diphosphate kinase: Q426_03750.
3. UTP => CTP. ATP + UTP + Ammonia <=> ADP + Orthophosphate + CTP (R00571, EC 6.3.4.2). Catalysed by CTP synthase: pyrG (Q426_00055). Alternatively: ATP + UTP + L-Glutamine + H2O <=> ADP + Orthophosphate + CTP + L-Glutamate (R00573, EC 6.3.4.2). Catalysed by CTP synthase: pyrG.
4. CTP <=> CDP. ATP + CDP <=> ADP + CTP (R00570, EC 2.7.4.6). Catalysed by nucleoside-diphosphate kinase: Q426_03750.

Reaction sequence 5:
1. IMP => N6-(1,2-Dicarboxyethyl)-AMP. GTP + IMP + L-Aspartate <=> GDP + Orthophosphate + N6-(1,2-Dicarboxyethyl)-AMP (R01135, EC 6.3.4.4). Catalysed by adenylosuccinate synthase: Q426_10055.
2. N6-(1,2-Dicarboxyethyl)-AMP => AMP. N6-(1,2-Dicarboxyethyl)-AMP <=> Fumarate + AMP (R01083, EC 4.3.2.2). Catalysed by adenylosuccinate lyase: Q426_09150.
3. AMP <=> ADP. ATP + AMP <=> 2 ADP (R00127, EC 2.7.4.3). Catalysed by adenylate kinase: Q426_08960.
4. ADP <=> ATP. ATP + NDP <=> ADP + Nucleoside triphosphate (R00331, EC 2.7.4.6). Catalysed by nucleoside-diphosphate kinase: Q426_03750.

Reaction sequence 6 (genes listed for only part of it):
1. AMP => IMP. Reaction R00181. No gene is listed for this step.
2. IMP => Inosine. IMP + H2O <=> Inosine + Orthophosphate (R01126, EC 3.1.3.5). Catalysed by 5'-nucleotidase: Q426_03650.
3. From the substrate of step 1: AMP => Adenosine. AMP + H2O <=> Adenosine + Orthophosphate (R00183, EC 3.1.3.5). Catalysed by 5'-nucleotidase: Q426_03650.
4. Adenosine => Inosine. Adenosine + H2O <=> Inosine + Ammonia (R01560, EC 3.5.4.4). Catalysed by adenosine deaminase: Q426_05405.
5. Inosine <=> Hypoxanthine. Inosine + Orthophosphate <=> Hypoxanthine + alpha-D-Ribose 1-phosphate (R01863, EC 2.4.2.1). Catalysed by purine-nucleoside phosphorylase: Q426_03250.
6. Hypoxanthine => Xanthine. Reaction R01768 or R01769. No gene is listed for this step.
7. Xanthine => Urate. Reaction R02103 or R02107. No gene is listed for this step.

Reaction sequence 7 (genes listed for only part of it):
1. GMP => Guanosine. GMP + H2O <=> Guanosine + Orthophosphate (R01227, EC 3.1.3.5). Catalysed by 5'-nucleotidase: Q426_03650.
2. Guanosine <=> Guanine. Guanosine + Orthophosphate <=> Guanine + alpha-D-Ribose 1-phosphate (R02147, EC 2.4.2.1). Catalysed by purine-nucleoside phosphorylase: Q426_03250.
3. Guanine => Xanthine. Reaction R01676. No gene is listed for this step.
4. Xanthine => Urate. Reaction R02103 or R02107. No gene is listed for this step.

Further reactions:
- Adenine <=> AMP. AMP + Diphosphate <=> Adenine + 5-Phospho-alpha-D-ribose 1-diphosphate (R00190, EC 2.4.2.7). Catalysed by adenine phosphoribosyltransferase: Q426_02910.
- Hypoxanthine => IMP. IMP + Diphosphate <=> Hypoxanthine + 5-Phospho-alpha-D-ribose 1-diphosphate (R01132, EC 2.4.2.8). Catalysed by hypoxanthine phosphoribosyltransferase: Q426_09365.
- GMP => IMP. IMP + Ammonia + NADP+ <=> GMP + NADPH + H+ (R01134, EC 1.7.1.7). Catalysed by GMP reductase: Q426_03920.
- dGMP => Deoxyguanosine. dGMP + H2O <=> Deoxyguanosine + Orthophosphate (R01968, EC 3.1.3.5). Catalysed by 5'-nucleotidase: Q426_03650.
- Deoxyguanosine <=> Guanine. Deoxyguanosine + Orthophosphate <=> Guanine + 2-Deoxy-D-ribose 1-phosphate (R01969, EC 2.4.2.1). Catalysed by purine-nucleoside phosphorylase: Q426_03250.
- Guanine => GMP. GMP + Diphosphate <=> Guanine + 5-Phospho-alpha-D-ribose 1-diphosphate (R01229, EC 2.4.2.22, 2.4.2.8). Catalysed by hypoxanthine phosphoribosyltransferase: Q426_09365; xanthine phosphoribosyltransferase: Q426_03925.
- dGMP <=> dGDP. ATP + dGMP <=> ADP + dGDP (R02090, EC 2.7.4.8). Catalysed by guanylate kinase: Q426_01035.
- Uracil => UMP. UMP + Diphosphate <=> Uracil + 5-Phospho-alpha-D-ribose 1-diphosphate (R00966, EC 2.4.2.9). Catalysed by uracil phosphoribosyltransferase: Q426_00780; pyrimidine operon attenuation protein / uracil phosphoribosyltransferase: Q426_03450.
- UMP => Uridine. UMP + H2O <=> Uridine + Orthophosphate (R00963, EC 3.1.3.5, 3.1.3.-). Catalysed by 5'-nucleotidase: Q426_03650; pyrimidine 5'-nucleotidase: Q426_05275.
- Uridine => UMP. ATP + Uridine <=> ADP + UMP (R00964, EC 2.7.1.48). Catalysed by uridine kinase: Q426_05960.
- Uridine => UMP. GTP + Uridine <=> GDP + UMP (R00968, EC 2.7.1.48). Catalysed by uridine kinase: Q426_05960.
- Uridine <=> Uracil. Uridine + Orthophosphate <=> Uracil + alpha-D-Ribose 1-phosphate (R01876, EC 2.4.2.2). Catalysed by pyrimidine-nucleoside phosphorylase: deoA (Q426_04495).
- CMP => Cytidine. CMP + H2O <=> Cytidine + Orthophosphate (R00511, EC 3.1.3.5, 3.1.3.-). Catalysed by 5'-nucleotidase: Q426_03650; pyrimidine 5'-nucleotidase: Q426_05275.
- Cytidine => CMP. ATP + Cytidine <=> ADP + CMP (R00513, EC 2.7.1.48). Catalysed by uridine kinase: Q426_05960.
- CMP <=> CDP. ATP + CMP <=> ADP + CDP (R00512, EC 2.7.4.25). Catalysed by CMP/dCMP kinase: Q426_04880.
- Cytidine => CMP. GTP + Cytidine <=> GDP + CMP (R00517, EC 2.7.1.48). Catalysed by uridine kinase: Q426_05960.
- Cytidine => Uridine. Cytidine + H2O <=> Uridine + Ammonia (R01878, EC 3.5.4.5). Catalysed by cytidine deaminase: Q426_04485.
- Cytidine <=> Cytosine. Cytidine + Orthophosphate <=> Cytosine + alpha-D-Ribose 1-phosphate (R02296, EC 2.4.2.2). Catalysed by pyrimidine-nucleoside phosphorylase: deoA.
- dCMP => dUMP. dCMP + H2O <=> dUMP + Ammonia (R01663, EC 3.5.4.12). Catalysed by dCMP deaminase: Q426_07530.
- dUMP => dUDP. ATP + dUMP <=> ADP + dUDP (R02098, EC 2.7.4.9). Catalysed by dTMP kinase: Q426_00800.
- dUMP => Deoxyuridine. dUMP + H2O <=> Deoxyuridine + Orthophosphate (R02102, EC 3.1.3.5, 3.1.3.-). Catalysed by 5'-nucleotidase: Q426_03650; pyrimidine 5'-nucleotidase: Q426_05275.
- Deoxyuridine => dUMP. ATP + Deoxyuridine <=> ADP + dUMP (R02099, EC 2.7.1.21). Catalysed by thymidine kinase: Q426_03940.
- dCMP => Deoxycytidine. dCMP + H2O <=> Deoxycytidine + Orthophosphate (R01664, EC 3.1.3.5, 3.1.3.-). Catalysed by 5'-nucleotidase: Q426_03650; pyrimidine 5'-nucleotidase: Q426_05275.
- dCMP <=> dCDP. ATP + dCMP <=> ADP + dCDP (R01665, EC 2.7.4.25). Catalysed by CMP/dCMP kinase: Q426_04880.
- Deoxycytidine => Deoxyuridine. Deoxycytidine + H2O <=> Deoxyuridine + Ammonia (R02485, EC 3.5.4.5). Catalysed by cytidine deaminase: Q426_04485.
- dTMP => Thymidine. dTMP + H2O <=> Thymidine + Orthophosphate (R01569, EC 3.1.3.5, 3.1.3.-). Catalysed by 5'-nucleotidase: Q426_03650; pyrimidine 5'-nucleotidase: Q426_05275.
- Thymidine => dTMP. ATP + Thymidine <=> ADP + dTMP (R01567, EC 2.7.1.21). Catalysed by thymidine kinase: Q426_03940.
- Thymidine <=> Thymine. Thymidine + Orthophosphate <=> Thymine + 2-Deoxy-D-ribose 1-phosphate (R01570, EC 2.4.2.2). Catalysed by pyrimidine-nucleoside phosphorylase: deoA.
- Adenosine <=> Adenine. Adenosine + Orthophosphate <=> Adenine + alpha-D-Ribose 1-phosphate (R01561, EC 2.4.2.1). Catalysed by purine-nucleoside phosphorylase: Q426_03250.
- Xanthine => Xanthosine 5'-phosphate. Xanthosine 5'-phosphate + Diphosphate <=> Xanthine + 5-Phospho-alpha-D-ribose 1-diphosphate (R02142, EC 2.4.2.22, 2.4.2.8). Catalysed by hypoxanthine phosphoribosyltransferase: Q426_09365; xanthine phosphoribosyltransferase: Q426_03925.
- Xanthosine 5'-phosphate => Xanthosine. Xanthosine 5'-phosphate + H2O <=> Xanthosine + Orthophosphate (R02719, EC 3.1.3.5). Catalysed by 5'-nucleotidase: Q426_03650.
- Xanthosine <=> Xanthine. Xanthosine + Orthophosphate <=> Xanthine + alpha-D-Ribose 1-phosphate (R02297, EC 2.4.2.1). Catalysed by purine-nucleoside phosphorylase: Q426_03250.
- ATP => dATP. ATP + Formate <=> dATP + CO2 + H2O (R11634, EC 1.1.98.6). Catalysed by ribonucleoside-triphosphate reductase (formate): Q426_09880.
- GTP => dGTP. GTP + Formate <=> dGTP + CO2 + H2O (R11633, EC 1.1.98.6). Catalysed by ribonucleoside-triphosphate reductase (formate): Q426_09880.
- UTP => dUTP. UTP + Formate <=> dUTP + CO2 + H2O (R11635, EC 1.1.98.6). Catalysed by ribonucleoside-triphosphate reductase (formate): Q426_09880.
- CTP => dCTP. CTP + Formate <=> dCTP + CO2 + H2O (R11636, EC 1.1.98.6). Catalysed by ribonucleoside-triphosphate reductase (formate): Q426_09880.
- XTP => Xanthosine 5'-phosphate. XTP + H2O <=> Xanthosine 5'-phosphate + Diphosphate (R02720, EC 3.6.1.66). Catalysed by XTP/dITP diphosphohydrolase: Q426_00620.
- dIDP <=> dITP. ATP + dIDP <=> ADP + dITP (R03530, EC 2.7.4.6). Catalysed by nucleoside-diphosphate kinase: Q426_03750.
- dITP => 2'-Deoxyinosine 5'-phosphate. dITP + H2O <=> 2'-Deoxyinosine 5'-phosphate + Diphosphate (R03531, EC 3.6.1.66). Catalysed by XTP/dITP diphosphohydrolase: Q426_00620.
- 2'-Deoxyinosine 5'-phosphate => Deoxyinosine. 2'-Deoxyinosine 5'-phosphate + H2O <=> Deoxyinosine + Orthophosphate (R12958, EC 3.1.3.5). Catalysed by 5'-nucleotidase: Q426_03650.
- Deoxyinosine <=> Hypoxanthine. Deoxyinosine + Orthophosphate <=> Hypoxanthine + 2-Deoxy-D-ribose 1-phosphate (R02748, EC 2.4.2.1). Catalysed by purine-nucleoside phosphorylase: Q426_03250.
- IDP <=> ITP. ATP + IDP <=> ADP + ITP (R00722, EC 2.7.4.6). Catalysed by nucleoside-diphosphate kinase: Q426_03750.
- dAMP <=> dADP. ATP + dAMP <=> ADP + dADP (R01547, EC 2.7.4.3). Catalysed by adenylate kinase: Q426_08960.
- dAMP => Deoxyadenosine. dAMP + H2O <=> Deoxyadenosine + Orthophosphate (R02088, EC 3.1.3.5). Catalysed by 5'-nucleotidase: Q426_03650.
- Deoxyadenosine => Deoxyinosine. Deoxyadenosine + H2O <=> Deoxyinosine + Ammonia (R02556, EC 3.5.4.4). Catalysed by adenosine deaminase: Q426_05405.
- Deoxyadenosine <=> Adenine. Deoxyadenosine + Orthophosphate <=> Adenine + 2-Deoxy-D-ribose 1-phosphate (R02557, EC 2.4.2.1). Catalysed by purine-nucleoside phosphorylase: Q426_03250.

The pathway described above: Nucleotide metabolism - Streptococcus equi subsp. zooepidemicus CY
KEGG pathway sequ01232
Class: Pathway map

Modules complete in this genome:
- Adenine ribonucleotide biosynthesis, IMP => ADP,ATP (M00049)
- Guanine ribonucleotide biosynthesis, IMP => GDP,GTP (M00050)
- Pyrimidine ribonucleotide biosynthesis, UMP => UDP/UTP,CDP/CTP (M00052)
- Deoxyribonucleotide biosynthesis, ADP/GDP/CDP/UDP => dATP/dGTP/dCTP/dUTP (M00053)
- Pyrimidine deoxyribonucleotide biosynthesis, UDP => dTTP (M00938)
